EMBL GEMs Lactobacillus acidipiscis ACA DC 1533: Exchange and demand reactions
Organism: Lactobacillus acidipiscis ACA DC 1533
144 reactions.

Boundary reactions, extracellular space, both ways: D-Glucose; H2O; 2-Dehydro-D-gluconate; H+; 2 Hydroxymethyl phenol; 2-Phosphoglycolate; L-Leucine; 4-Aminobenzoate; Chloride; Dextrin; L-Arabinose; L Arabinitol; 4-Aminobutanoate; Acetoacetate; Acetaldehyde; Choline; N-Acetylmuramate; Phosphate; Riboflavin; Ammonium; Adenine; Aminoimidazole-riboside; 2-Oxoglutarate; L-Malate; D-Alanyl-D-alanine; L-Asparagine; D-Alanine; L-Glutamine; Glycine; L-Serine; L-Threonine; L-Arginine; Cys-Gly; Maltose; Maltotriose; D Arabinose; Arbutin; L-Lysine; Ornithine; L-Aspartate; L-Phenylalanine; Potassium; L-Proline; Cellobiose; Methanol; Alpha Methyl D glucoside; Beta Methylglucoside; Butanesulfonate; Benzyl alcohol; Benzoate; Calcium; Choline sulfate; Chorismate; Magnesium; Mn2+; Co2+; Zinc; Formate; CO2; Coenzyme A; L-Carnitine; Cu2+; Cu+; O2; L-Glutamate; Cytidine; Diacetyl; Deoxyribose; D-Serine; Fe2+; Folate; D-Fructose; D-Galactose; Beta D-Galactose; D-Glucosamine; Reduced glutathione; D-Gluconate; D Gluconate; D-Glucuronate; D-Glyceraldehyde; Glycine betaine; Glycerol; Oxidized glutathione; Hydrogen peroxide; Guanine; Hydrogen sulfide; L-Histidine; 4-Hydroxyphenylacetate; Hydroquinone; Hypoxanthine; Myo-Inositol; Lactose; L-Lactate; Maltoheptaose; D-Mannose; Two linked disacharide pentapeptide murein units (uncrosslinked, middle of chain); Two disacharide linked murein units, pentapeptide crosslinked tetrapeptide (A2pm->D-ala) (middle of chain); Two disacharide linked murein units, pentapeptide corsslinked tripeptide (A2pm->A2pm) (middle of chain); Three linked disacharide pentapeptide murein units (uncrosslinked, middle of chain); Three disacharide linked murein units (pentapeptide crosslinked tetrapeptide (A2pm->D-ala) tetrapeptide corsslinked tetrapeptide (A2pm->D-ala)) (middle of chain); Two disacharide linked murein units, tetrapeptide corsslinked tetrapeptide (A2pm->D-ala) (middle of chain); Three disacharide linked murein units (tetrapeptide crosslinked tetrapeptide (A2pm->D-ala) & tetrapeptide corsslinked tetrapeptide (A2pm->D-ala)) (middle of chain); Two linked disacharide pentapeptide and tetrapeptide murein units (uncrosslinked, middle of chain); Two linked disacharide tetrapeptide murein units (uncrosslinked, middle of chain); Two linked disacharide tetrapeptide and tripeptide murein units (uncrosslinked, middle of chain); Two linked disacharide pentapeptide and tripeptide murein units (uncrosslinked, middle of chain); Melibiose; L-Methionine; L Methionine S oxide; L methionine R oxide; D-Mannitol; Undecaprenyl-diphospho-N-acetylmuramoyl-(N-acetylglucosamine)-L-ala-D-glu-meso-2,6-diaminopimeloyl-D-ala-D-ala; Undecaprenyl diphosphate; Nicotinamide; Nitrite; Uridine; Phenylacetic acid; Phthiocerol dimycocerosate A (Mtb); (R)-Pantothenate; O-Phospho-L-serine; Putrescine; L-Tryptophan; L-Tyrosine; L-Valine; Raffinose; Ribitol; Spermidine; Urea; D-Ribose; Salicin; Sulfite; L Sorbose; Sulfur; Sucrose; Tetrathionate; Thiamin; Thymidine; Thiosulfate; Trithionate; Undecaprenyl phosphate; Uracil.
Boundary reactions, cytosol, leaves the system: 5'-deoxyribose; Lipoate (protein bound); (2R,4S)-2-methyl-2,3,3,4-tetrahydroxytetrahydrofuran.